dTDP-L-rhamnose biosynthesis in an organism or community that the file does not name
Subsystem of SRR22360833_bin.1 (ParkinsonLab/Chicken_microbiome), a genome-scale metabolic model of an organism or community that the file does not name. It holds 5 reactions and 2 genes.

1. alpha-D-Glucose 1-phosphate 1,6-phosphomutase, EC 5.4.2.2, 2.7.5.1
   Glucose-1-phosphate <-> D-glucose-6-phosphate  (cytosol)
   Genes: k141_122075_6481_4970 or k141_46732_4164_2578
   KEGG R08639; MetaNetX MNXR102548

2. D-Ribose 1,5-phosphomutase, EC 5.4.2.2, 2.7.5.1
   Ribose 1-phosphate <-> ribose-5-phosphate  (cytosol)
   Genes: k141_122075_6481_4970 or k141_46732_4164_2578
   MetaNetX MNXR106810

3. alpha-D-Hexose 1-phosphate 1,6-phosphomutase, EC 5.4.2.2, 2.7.5.1
   alpha-D-Hexose 1-phosphate <-> alpha-D-Hexose 6-phosphate  (cytosol)
   Genes: k141_122075_6481_4970 or k141_46732_4164_2578
   KEGG R03319; MetaNetX MNXR108091

4. alpha-D-glucose 1,6-phosphomutase, EC 5.4.2.2, 2.7.5.1
   Glucose-1-phosphate <-> beta-D-Glucose 6-phosphate  (cytosol)
   Genes: k141_122075_6481_4970 or k141_46732_4164_2578

5. D-Ribose 1,5-phosphomutase, EC 5.4.2.2, 2.7.5.1
   Ribose 1-phosphate <-> alpha-D-Ribose 5-phosphate  (cytosol)
   Genes: k141_122075_6481_4970 or k141_46732_4164_2578